KBase model GCF_000284515.1: Reactions with no subsystem (part 1 of 2)
Organism: Halobacillus halophilus DSM 2266
238 reactions and 240 genes.

- ATP + CoA + fa6 => PPi + AMP + fa6coa in the cytosol. FACOAL160(ISO) (EC 6.2.1.3), encoded by HBHAL_RS06195 and HBHAL_RS14795 and HBHAL_RS13315 and HBHAL_RS09710 and HBHAL_RS02770 and HBHAL_RS10575 and HBHAL_RS04960 and HBHAL_RS13975 and HBHAL_RS02805 and HBHAL_RS19025.
- fa6coa + 1-isohexadecanoyl-sn-glycerol 3-phosphate => CoA + H+ + 1,2-diisohexadecanoyl-sn-glycerol 3-phosphate in the cytosol. isohexadecanoyl-1-acylglycerol-3-phosphate O-acyltransferase (EC 2.3.1.51), encoded by HBHAL_RS11225.
- CTP + 1,2-diisohexadecanoyl-sn-glycerol 3-phosphate <=> PPi + H+ + CDP-1,2-diisohexadecanoylglycerol in the cytosol. isohexadecanoyl-phosphatidate cytidylyltransferase (EC 2.7.7.41), encoded by HBHAL_RS10125.
- Glycerol-3-phosphate + CDP-1,2-diisohexadecanoylglycerol <=> CMP + Diisohexadecanoylphosphatidylglycerophosphate in the cytosol. isohexadecanoyl-CDPdiacylglycerol:sn-glycerol-3-phosphate 3-phosphatidyltransferase (EC 2.7.8.5), encoded by HBHAL_RS10315 and HBHAL_RS01235.
- ATP + 1,2-Diisohexadecanoyl-sn-glycerol <=> ADP + 1,2-diisohexadecanoyl-sn-glycerol 3-phosphate in the cytosol. isohexadecanoyl-Diacylglycerol kinase (EC 2.7.1.107), encoded by HBHAL_RS12495.
- Glycerol-3-phosphate + fa6coa => CoA + 1-isohexadecanoyl-sn-glycerol 3-phosphate in the cytosol. isohexadecanoyl-glycerol-3-phosphate O-acyltransferase (EC 2.3.1.15), encoded by HBHAL_RS10535 and HBHAL_RS09795.
- CoA + 2 H+ + 14-methyl-pentadecanoyl-ACP <=> fa6coa + ACP in the cytosol. 14-methyl-pentadecanoyl-ACP:[acyl-carrier-protein] transferase (EC 2.3.1.0), encoded by HBHAL_RS09800.
- CoA + Myristoyl-ACP <=> Myristoyl-CoA + ACP in the cytosol. [Acyl-carrier-protein] acetyltransferase, encoded by HBHAL_RS09800.
- Glycerol-3-phosphate + Myristoyl-CoA => CoA + 1-tetradecanoyl-sn-glycerol 3-phosphate in the cytosol. myristoyl-glycerol-3-phosphate O-acyltransferase (EC 2.3.1.15), encoded by HBHAL_RS10535 and HBHAL_RS09795.
- H+ + Myristoyl-CoA + 1-tetradecanoyl-sn-glycerol 3-phosphate => CoA + 1,2-ditetradecanoyl-sn-glycerol 3-phosphate in the cytosol. myristoyl-1-acylglycerol-3-phosphate O-acyltransferase (EC 2.3.1.51), encoded by HBHAL_RS11225.
- CoA + H+ + Octodecanoyl-ACP <=> strcoa + ACP in the cytosol. stearyl-ACP:[acyl-carrier-protein] transferase (EC 2.3.1.3), encoded by HBHAL_RS09800.
- H+ + strcoa + 1-octadecanoyl-sn-glycerol 3-phosphate => CoA + 1,2-dioctadecanoyl-sn-glycerol 3-phosphate in the cytosol. stearoyl-1-acylglycerol-3-phosphate O-acyltransferase (EC 2.3.1.51), encoded by HBHAL_RS11225.
- CoA + 2 H+ + 13-methyl-tetra-decanoyl-ACP <=> fa3coa + ACP in the cytosol. 13-methyl-tetra-decanoyl-ACP:[acyl-carrier-protein] transferase (EC 2.3.1.0), encoded by HBHAL_RS09800.
- Glycerol-3-phosphate + fa3coa => CoA + 1-isopentadecanoyl-sn-glycerol 3-phosphate in the cytosol. isopentadecanoyl-glycerol-3-phosphate O-acyltransferase (EC 2.3.1.15), encoded by HBHAL_RS10535 and HBHAL_RS09795.
- fa3coa + 1-isopentadecanoyl-sn-glycerol 3-phosphate => CoA + H+ + 1,2-diisopentadecanoyl-sn-glycerol 3-phosphate in the cytosol. isopentadecanoyl-1-acylglycerol-3-phosphate O-acyltransferase (EC 2.3.1.51), encoded by HBHAL_RS11225.
- ATP + 1,2-Diisopentadecanoyl-sn-glycerol <=> ADP + 1,2-diisopentadecanoyl-sn-glycerol 3-phosphate in the cytosol. isopentadecanoyl-Diacylglycerol kinase (EC 2.7.1.107), encoded by HBHAL_RS12495.
- CTP + 1,2-diisopentadecanoyl-sn-glycerol 3-phosphate <=> PPi + H+ + CDP-1,2-diisopentadecanoylglycerol in the cytosol. isopentadecanoyl-phosphatidate cytidylyltransferase (EC 2.7.7.41), encoded by HBHAL_RS10125.
- Glycerol-3-phosphate + CDP-1,2-diisopentadecanoylglycerol <=> CMP + Diisopentadecanoylphosphatidylglycerophosphate in the cytosol. isopentadecanoyl-CDPdiacylglycerol:sn-glycerol-3-phosphate 3-phosphatidyltransferase (EC 2.7.8.5), encoded by HBHAL_RS10315 and HBHAL_RS01235.
- 2-Methylbutyryl-CoA + ACP <=> CoA + H+ + 2-methylbutyryl-ACP in the cytosol. 2-methylbutanoyl-CoA:[acyl-carrier-protein] transferase (EC 2.3.1.0), encoded by HBHAL_RS09800.
- Malonyl-acyl-carrierprotein- + 2-methylbutyryl-ACP => CO2 + ACP + 4-methyl-3-oxo-hexanoyl-ACP in the cytosol. 4-methyl-3-oxo-hexanoyl-ACP:malonyl-[acyl-carrier-protein] C-acyltransferase (decarboxylating) (EC 2.3.1.0), encoded by HBHAL_RS06450 and HBHAL_RS06455.
- Isobutyryl-CoA + ACP <=> CoA + H+ + isobutyryl-ACP in the cytosol. 2-methylpropionyl-CoA:[acyl-carrier-protein] transferase (EC 2.3.1.0), encoded by HBHAL_RS09800.
- Malonyl-acyl-carrierprotein- + isobutyryl-ACP => CO2 + ACP + 4-methyl-3-oxo-pentanoyl-ACP in the cytosol. 2-methylpropionyl-ACP:malonyl-[acyl-carrier-protein] C-acyltransferase (decarboxylating) (EC 2.3.1.0), encoded by HBHAL_RS06450 and HBHAL_RS06455.
- CoA + 2 H+ + 14-methyl-hexa-decanoyl-ACP <=> fa12coa + ACP in the cytosol. 14-methyl-hexa-decanoyl-ACP:[acyl-carrier-protein] transferase (EC 2.3.1.0), encoded by HBHAL_RS09800.
- fa12coa + 1-anteisoheptadecanoyl-sn-glycerol 3-phosphate => CoA + H+ + 1,2-dianteisoheptadecanoyl-sn-glycerol 3-phosphate in the cytosol. anteisoheptadecanoyl-1-acylglycerol-3-phosphate O-acyltransferase (EC 2.3.1.51), encoded by HBHAL_RS11225.
- ATP + 1,2-Dianteisoheptadecanoyl-sn-glycerol <=> ADP + 1,2-dianteisoheptadecanoyl-sn-glycerol 3-phosphate in the cytosol. anteisoheptadecanoyl-Diacylglycerol kinase (EC 2.7.1.107), encoded by HBHAL_RS12495.
- CTP + 1,2-dianteisoheptadecanoyl-sn-glycerol 3-phosphate <=> PPi + H+ + CDP-1,2-dianteisoheptadecanoylglycerol in the cytosol. anteisoheptadecanoyl-phosphatidate cytidylyltransferase (EC 2.7.7.41), encoded by HBHAL_RS10125.
- Glycerol-3-phosphate + CDP-1,2-dianteisoheptadecanoylglycerol <=> CMP + Dianteisoheptadecanoylphosphatidylglycerophosphate in the cytosol. anteisoheptadecanoyl-CDPdiacylglycerol:sn-glycerol-3-phosphate 3-phosphatidyltransferase (EC 2.7.8.5), encoded by HBHAL_RS10315 and HBHAL_RS01235.
- H2O + Dianteisoheptadecanoylphosphatidylglycerophosphate => Phosphate + H+ + Dianteisoheptadecanoylphosphatidylglycerol in the cytosol. anteisoheptadecanoyl-Phosphatidylglycerophosphate phosphohydrolase (EC 3.1.3.27), no gene assigned.
- 2 Dianteisoheptadecanoylphosphatidylglycerol <=> Glycerol + Anteisoheptadecanoylcardiolipin (B. subtilis) in the cytosol. anteisoheptadecanoyl-cardiolipin synthase, encoded by HBHAL_RS19560 and HBHAL_RS18300 and HBHAL_RS17625.
- 2 Phosphatidylglycerol dioctadecanoyl <=> Glycerol + Stearoylcardiolipin (B. subtilis) in the cytosol. stearoyl-cardiolipin synthase, encoded by HBHAL_RS19560 and HBHAL_RS18300 and HBHAL_RS17625.
- 2 Diisoheptadecanoylphosphatidylglycerol <=> Glycerol + Isoheptadecanoylcardiolipin (B. subtilis) in the cytosol. isoheptadecanoyl-cardiolipin synthase, encoded by HBHAL_RS19560 and HBHAL_RS18300 and HBHAL_RS17625.
- 2 Phosphatidylglycerol ditetradecanoyl <=> Glycerol + Myristoylcardiolipin (B. subtilis) in the cytosol. myristoyl-cardiolipin synthase, encoded by HBHAL_RS19560 and HBHAL_RS18300 and HBHAL_RS17625.
- 2 Diisohexadecanoylphosphatidylglycerol <=> Glycerol + Isohexadecanoylcardiolipin (B. subtilis) in the cytosol. isohexadecanoyl-cardiolipin synthase, encoded by HBHAL_RS19560 and HBHAL_RS18300 and HBHAL_RS17625.
- 2 Diisopentadecanoylphosphatidylglycerol <=> Glycerol + Isopentadecanoylcardiolipin (B. subtilis) in the cytosol. isopentadecanoyl-cardiolipin synthase, encoded by HBHAL_RS19560 and HBHAL_RS18300 and HBHAL_RS17625.
- 2 Phosphatidylglycerol dihexadecanoyl <=> Glycerol + Palmitoylcardiolipin (B. subtilis) in the cytosol. palmitoyl-cardiolipin synthase, encoded by HBHAL_RS19560 and HBHAL_RS18300 and HBHAL_RS17625.
- 2 Diisotetradecanoylphosphatidylglycerol <=> Glycerol + Isotetradecanoylcardiolipin (B. subtilis) in the cytosol. isotetradecanoyl-cardiolipin synthase, encoded by HBHAL_RS19560 and HBHAL_RS18300 and HBHAL_RS17625.
- 2 Dianteisopentadecanoylphosphatidylglycerol <=> Glycerol + Anteisopentadecanoylcardiolipin (B. subtilis) in the cytosol. anteisopentadecanoyl-cardiolipin synthase, encoded by HBHAL_RS19560 and HBHAL_RS18300 and HBHAL_RS17625.
- 41.2914 ATP + 0.00793966 NAD + 0.00793966 NADP + 0.00793966 CoA + 0.00793966 FAD + 0.00793966 Pyridoxal phosphate + 0.00793966 S-Adenosyl-L-methionine + 0.261005 L-Glutamate + 0.00793966 Heme + 0.00793966 Mn2+ + 0.409331 Glycine + 0.00793966 Zn2+ + 0.267561 L-Alanine + 0.0424026 GTP + 0.323695 L-Lysine + 0.148326 L-Aspartate + 0.00793966 GSH + 0.00793966 Sulfate + 0.193398 L-Arginine + 0.0261242 CTP + 0.261005 L-Glutamine + 0.216753 L-Serine + 0.00793966 TPP + 0.00793966 Cu2+ + 0.113498 L-Methionine + 0.0282247 UTP + 0.00793966 Ca2+ + 0.0544956 L-Tryptophan + 0.176189 L-Phenylalanine + 41.257 H+ + 0.11104 L-Tyrosine + 0.056954 L-Cysteine + 0.00793966 Tetrahydrofolate + 0.00793966 Cl- + 0.34746 L-Leucine + 0.0156416 dATP + 0.00793966 Putrescine + 0.0819482 L-Histidine + 0.161028 L-Proline + 0.148326 L-Asparagine + 0.00793966 Co2+ + 0.307716 L-Valine + 0.186842 L-Threonine + 0.00793966 Calomide + 0.00793966 10-Formyltetrahydrofolate + 0.00793966 K+ + 0.00793966 Riboflavin + 0.011234 dGTP + 0.00793966 Mg + 0.00793966 Spermidine + 0.270429 L-Isoleucine + 0.00793966 5-Methyltetrahydrofolate + 0.011234 dCTP + 0.0156416 TTP + 0.00793966 Siroheme + 0.00180606 Bactoprenyl diphosphate + 0.00793966 Fe2+ + 0.00793966 fe3 + 0.00180606 tcam + 0.00793966 ACP + 0.00793966 2-Demethylmenaquinone 8 + 0.00793966 Menaquinone 8 + 0.00858713 phosphatidylethanolamine dioctadecanoyl + 0.00858713 Phosphatidylglycerol dioctadecanoyl + 0.00793966 Ubiquinone-8 + 0.00180606 Peptidoglycan polymer (n subunits) + 0.00180606 glycerol teichoic acid (n=45), linked, unsubstituted + 0.00180606 glycerol teichoic acid (n=45), linked, D-ala substituted + 0.00180606 glycerol teichoic acid (n=45), linked, glucose substituted + 0.00858713 Diisoheptadecanoylphosphatidylethanolamine + 0.00858713 Dianteisoheptadecanoylphosphatidylethanolamine + 0.00858713 Diisoheptadecanoylphosphatidylglycerol + 0.00858713 Dianteisoheptadecanoylphosphatidylglycerol + 0.00180606 Stearoyllipoteichoic acid (n=24), linked, unsubstituted + 0.00180606 Isoheptadecanoyllipoteichoic acid (n=24), linked, unsubstituted + 0.00180606 Anteisoheptadecanoyllipoteichoic acid (n=24), linked, unsubstituted + 0.00180606 Stearoyllipoteichoic acid (n=24), linked, glucose substituted + 0.00180606 Isoheptadecanoyllipoteichoic acid (n=24), linked, glucose substituted + 0.00180606 Anteisoheptadecanoyllipoteichoic acid (n=24), linked, glucose substituted + 0.00180606 Stearoyllipoteichoic acid (n=24), linked, N-acetyl-D-glucosamine + 0.00180606 Isoheptadecanoyllipoteichoic acid (n=24), linked, N-acetyl-D-glucosamine + 0.00180606 Anteisoheptadecanoyllipoteichoic acid (n=24), linked, N-acetyl-D-glucosamine + 0.00180606 Stearoyllipoteichoic acid (n=24), linked, D-alanine substituted + 0.00180606 Isoheptadecanoyllipoteichoic acid (n=24), linked, D-alanine substituted + 0.00180606 Anteisoheptadecanoyllipoteichoic acid (n=24), linked, D-alanine substituted + 0.00858713 Stearoylcardiolipin (B. subtilis) + 0.00858713 Isoheptadecanoylcardiolipin (B. subtilis) + 0.00858713 Anteisoheptadecanoylcardiolipin (B. subtilis) + Protein biosynthesis + DNA replication + RNA transcription => 45.354 H2O + 41.257 ADP + 41.2491 Phosphate + 0.184898 PPi + 0.00793966 Dimethylbenzimidazole + 0.00793966 Cobinamide + Biomass + 0.00793966 apo-ACP + 0.00722423 Peptidoglycan polymer (n-1 subunits) in the cytosol. GramPositiveBiomass auto biomass, no gene assigned.
- Undecaprenyl-diphospho-N-acetylmuramoyl--N-acetylglucosamine-L-ala-D-glu-meso-2-6-diaminopimeloyl-D-ala-D-ala + Peptidoglycan polymer (n-1 subunits) <=> Bactoprenyl diphosphate + Peptidoglycan polymer (n subunits) in the cytosol. Peptidoglycan subunit synthesis, encoded by HBHAL_RS13710 and HBHAL_RS06155 and HBHAL_RS10965 and HBHAL_RS17660.
- Prenol-45n teichoic acid + Peptidoglycan polymer (n-1 subunits) => H+ + Undecaprenylphosphate + glycerol teichoic acid (n=45), linked, unsubstituted in the cytosol. Teichoic acid (unsubstituted) export (EC 3.6.3.40), no gene assigned.
- Prenol-45n teichoic acid-glucose substituted + Peptidoglycan polymer (n-1 subunits) => H+ + Undecaprenylphosphate + glycerol teichoic acid (n=45), linked, glucose substituted in the cytosol. Teichoic acid (glucose substituted) export (EC 3.6.3.40), no gene assigned.
- Prenol-45n teichoic acid-alanine substituted + Peptidoglycan polymer (n-1 subunits) => H+ + Undecaprenylphosphate + glycerol teichoic acid (n=45), linked, D-ala substituted in the cytosol. Teichoic acid (D-alanine substituted) export (EC 3.6.3.40), no gene assigned.
- L-Serine + CDP-1,2-dianteisoheptadecanoylglycerol => CMP + 2 H+ + Dianteisoheptadecanoylphosphatidylserine in the cytosol. anteisoheptadecanoyl-CDPdiacylglycerol-serine O-phosphatidyltransferase (EC 2.7.8.8), no gene assigned.
- 2 H+ + Dianteisoheptadecanoylphosphatidylserine <=> CO2 + Dianteisoheptadecanoylphosphatidylethanolamine in the cytosol. anteisoheptadecanoyl-phosphatidylserine decarboxylase (EC 4.1.1.65), encoded by HBHAL_RS07525 and HBHAL_RS07565.
- Glycerol-3-phosphate + fa12coa => CoA + 1-anteisoheptadecanoyl-sn-glycerol 3-phosphate in the cytosol. anteisoheptadecanoyl-glycerol-3-phosphate O-acyltransferase (EC 2.3.1.15), encoded by HBHAL_RS10535 and HBHAL_RS09795.
- CoA + 2 H+ + 12-methyl-tetra-decanoyl-ACP <=> fa4coa + ACP in the cytosol. 12-methyl-tetra-decanoyl-ACP:[acyl-carrier-protein] transferase (EC 2.3.1.0), encoded by HBHAL_RS09800.
- Glycerol-3-phosphate + fa4coa => CoA + 1-anteisopentadecanoyl-sn-glycerol 3-phosphate in the cytosol. anteisopentadecanoyl-glycerol-3-phosphate O-acyltransferase (EC 2.3.1.15), encoded by HBHAL_RS10535 and HBHAL_RS09795.
- fa4coa + 1-anteisopentadecanoyl-sn-glycerol 3-phosphate => CoA + H+ + 1,2-dianteisopentadecanoyl-sn-glycerol 3-phosphate in the cytosol. anteisopentadecanoyl-1-acylglycerol-3-phosphate O-acyltransferase (EC 2.3.1.51), encoded by HBHAL_RS11225.
- CTP + 1,2-dianteisopentadecanoyl-sn-glycerol 3-phosphate <=> PPi + H+ + CDP-1,2-dianteisopentadecanoylglycerol in the cytosol. anteisopentadecanoyl-phosphatidate cytidylyltransferase (EC 2.7.7.41), encoded by HBHAL_RS10125.
- Glycerol-3-phosphate + CDP-1,2-dianteisopentadecanoylglycerol <=> CMP + Dianteisopentadecanoylphosphatidylglycerophosphate in the cytosol. anteisopentadecanoyl-CDPdiacylglycerol:sn-glycerol-3-phosphate 3-phosphatidyltransferase (EC 2.7.8.5), encoded by HBHAL_RS10315 and HBHAL_RS01235.
- ATP + 1,2-Dianteisopentadecanoyl-sn-glycerol <=> ADP + 1,2-dianteisopentadecanoyl-sn-glycerol 3-phosphate in the cytosol. anteisopentadecanoyl-Diacylglycerol kinase (EC 2.7.1.107), encoded by HBHAL_RS12495.
- CoA + 2 H+ + 12-methyl-tridecanoyl-ACP <=> fa1coa + ACP in the cytosol. 12-methyl-tridecanoyl-ACP:[acyl-carrier-protein] transferase (EC 2.3.1.0), encoded by HBHAL_RS09800.
- fa1coa + 1-isotetradecanoyl-sn-glycerol 3-phosphate => CoA + H+ + 1,2-diisotetradecanoyl-sn-glycerol 3-phosphate in the cytosol. isotetradecanoyl-1-acylglycerol-3-phosphate O-acyltransferase (EC 2.3.1.51), encoded by HBHAL_RS11225.
- CTP + 1,2-diisotetradecanoyl-sn-glycerol 3-phosphate <=> PPi + H+ + CDP-1,2-diisotetradecanoylglycerol in the cytosol. isotetradecanoyl-phosphatidate cytidylyltransferase (EC 2.7.7.41), encoded by HBHAL_RS10125.
- Glycerol-3-phosphate + CDP-1,2-diisotetradecanoylglycerol <=> CMP + Diisotetradecanoylphosphatidylglycerophosphate in the cytosol. isotetradecanoyl-CDPdiacylglycerol:sn-glycerol-3-phosphate 3-phosphatidyltransferase (EC 2.7.8.5), encoded by HBHAL_RS10315 and HBHAL_RS01235.
- ATP + 1,2-Diisotetradecanoyl-sn-glycerol <=> ADP + 1,2-diisotetradecanoyl-sn-glycerol 3-phosphate in the cytosol. isotetradecanoyl-Diacylglycerol kinase (EC 2.7.1.107), encoded by HBHAL_RS12495.
- Glycerol-3-phosphate + fa1coa => CoA + 1-isotetradecanoyl-sn-glycerol 3-phosphate in the cytosol. isotetradecanoyl-glycerol-3-phosphate O-acyltransferase (EC 2.3.1.15), encoded by HBHAL_RS10535 and HBHAL_RS09795.
- CoA + 2 H+ + 15-methyl-hexa-decanoyl-ACP <=> fa11coa + ACP in the cytosol. 15-methyl-hexa-decanoyl-ACP:[acyl-carrier-protein] transferase (EC 2.3.1.0), encoded by HBHAL_RS09800.
- Glycerol-3-phosphate + fa11coa => CoA + 1-isoheptadecanoyl-sn-glycerol 3-phosphate in the cytosol. isoheptadecanoyl-glycerol-3-phosphate O-acyltransferase (EC 2.3.1.15), encoded by HBHAL_RS10535 and HBHAL_RS09795.
- fa11coa + 1-isoheptadecanoyl-sn-glycerol 3-phosphate => CoA + H+ + 1,2-diisoheptadecanoyl-sn-glycerol 3-phosphate in the cytosol. isoheptadecanoyl-1-acylglycerol-3-phosphate O-acyltransferase (EC 2.3.1.51), encoded by HBHAL_RS11225.
- ATP + 1,2-Diisoheptadecanoyl-sn-glycerol <=> ADP + 1,2-diisoheptadecanoyl-sn-glycerol 3-phosphate in the cytosol. isoheptadecanoyl-Diacylglycerol kinase (EC 2.7.1.107), encoded by HBHAL_RS12495.
- CTP + 1,2-diisoheptadecanoyl-sn-glycerol 3-phosphate <=> PPi + H+ + CDP-1,2-diisoheptadecanoylglycerol in the cytosol. isoheptadecanoyl-phosphatidate cytidylyltransferase (EC 2.7.7.41), encoded by HBHAL_RS10125.
- Glycerol-3-phosphate + CDP-1,2-diisoheptadecanoylglycerol <=> CMP + Diisoheptadecanoylphosphatidylglycerophosphate in the cytosol. isoheptadecanoyl-CDPdiacylglycerol:sn-glycerol-3-phosphate 3-phosphatidyltransferase (EC 2.7.8.5), encoded by HBHAL_RS10315 and HBHAL_RS01235.
- H2O + Diisoheptadecanoylphosphatidylglycerophosphate => Phosphate + H+ + Diisoheptadecanoylphosphatidylglycerol in the cytosol. isoheptadecanoyl-Phosphatidylglycerophosphate phosphohydrolase (EC 3.1.3.27), no gene assigned.
- L-Serine + CDP-1,2-diisoheptadecanoylglycerol => CMP + 2 H+ + Diisoheptadecanoylphosphatidylserine in the cytosol. isoheptadecanoyl-CDPdiacylglycerol-serine O-phosphatidyltransferase (EC 2.7.8.8), no gene assigned.
- 2 H+ + Diisoheptadecanoylphosphatidylserine <=> CO2 + Diisoheptadecanoylphosphatidylethanolamine in the cytosol. isoheptadecanoyl-phosphatidylserine decarboxylase (EC 4.1.1.65), encoded by HBHAL_RS07525 and HBHAL_RS07565.
- Isovaleryl-CoA + ACP <=> CoA + H+ + isovaleryl-ACP in the cytosol. 3-methylbutanoyl-CoA:[acyl-carrier-protein] transferase (EC 2.3.1.0), encoded by HBHAL_RS09800.
- Malonyl-acyl-carrierprotein- + isovaleryl-ACP => CO2 + ACP + 5-methyl-3-oxo-hexanoyl-ACP in the cytosol. 3-methylbutanoyl-ACP:malonyl-[acyl-carrier-protein] C-acyltransferase (decarboxylating) (EC 2.3.1.0), encoded by HBHAL_RS06450 and HBHAL_RS06455.
- NADPH + H+ + 5-methyl-3-oxo-hexanoyl-ACP <=> NADP + 5-methyl-3-hydroxy-hexanoyl-ACP in the cytosol. 5-methyl-3-oxo-hexanoyl-ACP:NADP+ oxidoreductase (EC 1.1.1.0), encoded by HBHAL_RS02745 and HBHAL_RS04000 and HBHAL_RS16490 and HBHAL_RS09680 and HBHAL_RS10295 and HBHAL_RS09805 and HBHAL_RS02725 and HBHAL_RS16335 and HBHAL_RS01475 and HBHAL_RS13610 and HBHAL_RS03600 and HBHAL_RS03525 and HBHAL_RS04595 and HBHAL_RS07950 and HBHAL_RS14540 and HBHAL_RS04525 and HBHAL_RS03620 and HBHAL_RS05705 and HBHAL_RS15545 and HBHAL_RS11635.
- 5-methyl-3-hydroxy-hexanoyl-ACP => H2O + 5-methyl-trans-hex-2-enoyl-ACP in the cytosol. 5-methyl-3-hydroxy-hexanoyl-ACP hydro-lyase (EC 4.2.1.0), no gene assigned.
- NADH + H+ + 5-methyl-trans-hex-2-enoyl-ACP => NAD + 5-methyl-hexanoyl-ACP in the cytosol. 5-methyl-trans-hex-2-enoyl-ACP:NAD+ oxidoreductase (A-specific) (EC 1.3.1.0), encoded by HBHAL_RS06665 and HBHAL_RS03820.
- Malonyl-acyl-carrierprotein- + 5-methyl-hexanoyl-ACP => CO2 + ACP + 7-methyl-3-oxo-octanoyl-ACP in the cytosol. 5-methyl-hexanoyl-ACP:malonyl-[acyl-carrier-protein] C-acyltransferase (decarboxylating) (EC 2.3.1.0), encoded by HBHAL_RS06450 and HBHAL_RS06455.
- NADPH + H+ + 7-methyl-3-oxo-octanoyl-ACP <=> NADP + 7-methyl-3-hydroxy-octanoyl-ACP in the cytosol. 7-methyl-3-oxo-octanoyl-ACP:NADP+ oxidoreductase (EC 1.1.1.0), encoded by HBHAL_RS04000 and HBHAL_RS02745 and HBHAL_RS16490 and HBHAL_RS09680 and HBHAL_RS02725 and HBHAL_RS09805 and HBHAL_RS10295 and HBHAL_RS13610 and HBHAL_RS03600 and HBHAL_RS01475 and HBHAL_RS16335 and HBHAL_RS03525 and HBHAL_RS11635 and HBHAL_RS14540 and HBHAL_RS07950 and HBHAL_RS04595 and HBHAL_RS04525 and HBHAL_RS03620 and HBHAL_RS05705 and HBHAL_RS15545.
- 7-methyl-3-hydroxy-octanoyl-ACP => H2O + 7-methyl-trans-oct-2-enoyl-ACP in the cytosol. 7-methyl-3-hydroxy-octanoyl-ACP hydro-lyase (EC 4.2.1.0), no gene assigned.
- NADH + H+ + 7-methyl-trans-oct-2-enoyl-ACP => NAD + 7-methyl-octanoyl-ACP in the cytosol. 7-methyl-trans-oct-2-enoyl-ACP:NAD+ oxidoreductase (A-specific) (EC 1.3.1.0), encoded by HBHAL_RS06665 and HBHAL_RS03820.
- Malonyl-acyl-carrierprotein- + 7-methyl-octanoyl-ACP => CO2 + ACP + 9-methyl-3-oxo-decanoyl-ACP in the cytosol. 7-methyl-octanoyl-ACP:malonyl-[acyl-carrier-protein] C-acyltransferase (decarboxylating) (EC 2.3.1.0), encoded by HBHAL_RS06450 and HBHAL_RS06455.
- NADPH + H+ + 9-methyl-3-oxo-decanoyl-ACP <=> NADP + 9-methyl-3-hydroxy-decanoyl-ACP in the cytosol. 9-methyl-3-oxo-decanoyl-ACP:NADP+ oxidoreductase (EC 1.1.1.0), encoded by HBHAL_RS04000 and HBHAL_RS02745 and HBHAL_RS16490 and HBHAL_RS09805 and HBHAL_RS02725 and HBHAL_RS10295 and HBHAL_RS09680 and HBHAL_RS16335 and HBHAL_RS03600 and HBHAL_RS13610 and HBHAL_RS01475 and HBHAL_RS03525 and HBHAL_RS04595 and HBHAL_RS07950 and HBHAL_RS14540 and HBHAL_RS04525 and HBHAL_RS03620 and HBHAL_RS05705 and HBHAL_RS15545 and HBHAL_RS11635.
- 9-methyl-3-hydroxy-decanoyl-ACP => H2O + 9-methyl-trans-dec-2-enoyl-ACP in the cytosol. 9-methyl-3-hydroxy-decanoyl-ACP hydro-lyase (EC 4.2.1.0), no gene assigned.
- NADH + H+ + 9-methyl-trans-dec-2-enoyl-ACP => NAD + 9-methyl-decanoyl-ACP in the cytosol. 9-methyl-trans-dec-2-enoyl-ACP:NAD+ oxidoreductase (A-specific) (EC 1.3.1.0), encoded by HBHAL_RS06665 and HBHAL_RS03820.
- Malonyl-acyl-carrierprotein- + 9-methyl-decanoyl-ACP => CO2 + ACP + 11-methyl-3-oxo-dodecanoyl-ACP in the cytosol. 9-methyl-decanoyl-ACP:malonyl-[acyl-carrier-protein] C-acyltransferase (decarboxylating) (EC 2.3.1.0), encoded by HBHAL_RS06450 and HBHAL_RS06455.
- NADPH + H+ + 11-methyl-3-oxo-dodecanoyl-ACP <=> NADP + 11-methyl-3-hydroxy-dodecanoyl-ACP in the cytosol. 11-methyl-3-oxo-dodecanoyl-ACP:NADP+ oxidoreductase (EC 1.1.1.0), encoded by HBHAL_RS04000 and HBHAL_RS02745 and HBHAL_RS16490 and HBHAL_RS09805 and HBHAL_RS02725 and HBHAL_RS10295 and HBHAL_RS09680 and HBHAL_RS16335 and HBHAL_RS03600 and HBHAL_RS01475 and HBHAL_RS13610 and HBHAL_RS03525 and HBHAL_RS14540 and HBHAL_RS07950 and HBHAL_RS04595 and HBHAL_RS04525 and HBHAL_RS03620 and HBHAL_RS05705 and HBHAL_RS15545 and HBHAL_RS11635.
- 11-methyl-3-hydroxy-dodecanoyl-ACP => H2O + 11-methyl-trans-dodec-2-enoyl-ACP in the cytosol. 11-methyl-3-hydroxy-dodecanoyl-ACP hydro-lyase (EC 4.2.1.0), no gene assigned.
- NADH + H+ + 11-methyl-trans-dodec-2-enoyl-ACP => NAD + 11-methyl-dodecanoyl-ACP in the cytosol. 11-methyl-trans-dodec-2-enoyl-ACP:NAD+ oxidoreductase (A-specific) (EC 1.3.1.0), encoded by HBHAL_RS06665 and HBHAL_RS03820.
- Malonyl-acyl-carrierprotein- + 11-methyl-dodecanoyl-ACP => CO2 + ACP + 13-methyl-3-oxo-tetra-decanoyl-ACP in the cytosol. 11-methyl-dodecanoyl-ACP:malonyl-[acyl-carrier-protein] C-acyltransferase (decarboxylating) (EC 2.3.1.0), encoded by HBHAL_RS06450 and HBHAL_RS06455.
- NADPH + H+ + 13-methyl-3-oxo-tetra-decanoyl-ACP <=> NADP + 13-methyl-3-hydroxy-tetra-decanoyl-ACP in the cytosol. 13-methyl-3-oxo-tetra-decanoyl-ACP:NADP+ oxidoreductase (EC 1.1.1.0), encoded by HBHAL_RS02745 and HBHAL_RS04000 and HBHAL_RS16490 and HBHAL_RS09805 and HBHAL_RS09680 and HBHAL_RS10295 and HBHAL_RS02725 and HBHAL_RS13610 and HBHAL_RS01475 and HBHAL_RS16335 and HBHAL_RS03600 and HBHAL_RS03525 and HBHAL_RS11635 and HBHAL_RS14540 and HBHAL_RS04595 and HBHAL_RS07950 and HBHAL_RS04525 and HBHAL_RS03620 and HBHAL_RS05705 and HBHAL_RS15545.
- 13-methyl-3-hydroxy-tetra-decanoyl-ACP => H2O + 13-methyl-trans-tetra-dec-2-enoyl-ACP in the cytosol. 13-methyl-3-hydroxy-tetra-decanoyl-ACP hydro-lyase (EC 4.2.1.0), no gene assigned.
- NADH + H+ + 13-methyl-trans-tetra-dec-2-enoyl-ACP => NAD + 13-methyl-tetra-decanoyl-ACP in the cytosol. 13-methyl-trans-tetra-dec-2-enoyl-ACP:NAD+ oxidoreductase (A-specific) (EC 1.3.1.0), encoded by HBHAL_RS06665 and HBHAL_RS03820.
- Malonyl-acyl-carrierprotein- + 13-methyl-tetra-decanoyl-ACP => CO2 + ACP + 15-methyl-3-oxo-hexa-decanoyl-ACP in the cytosol. 13-methyl-tetra-decanoyl-ACP:malonyl-[acyl-carrier-protein] C-acyltransferase (decarboxylating) (EC 2.3.1.0), encoded by HBHAL_RS06450 and HBHAL_RS06455.
- NADPH + H+ + 15-methyl-3-oxo-hexa-decanoyl-ACP <=> NADP + 15-methyl-3-hydroxy-hexa-decanoyl-ACP in the cytosol. 15-methyl-3-oxo-hexa-decanoyl-ACP:NADP+ oxidoreductase (EC 1.1.1.0), encoded by HBHAL_RS04000 and HBHAL_RS02745 and HBHAL_RS16490 and HBHAL_RS09680 and HBHAL_RS02725 and HBHAL_RS09805 and HBHAL_RS10295 and HBHAL_RS13610 and HBHAL_RS03600 and HBHAL_RS01475 and HBHAL_RS16335 and HBHAL_RS03525 and HBHAL_RS11635 and HBHAL_RS04595 and HBHAL_RS07950 and HBHAL_RS14540 and HBHAL_RS04525 and HBHAL_RS03620 and HBHAL_RS05705 and HBHAL_RS15545.
- 15-methyl-3-hydroxy-hexa-decanoyl-ACP => H2O + 15-methyl-trans-hexa-dec-2-enoyl-ACP in the cytosol. 15-methyl-3-hydroxy-hexa-decanoyl-ACP hydro-lyase (EC 4.2.1.0), no gene assigned.
- NADH + H+ + 15-methyl-trans-hexa-dec-2-enoyl-ACP => NAD + 15-methyl-hexa-decanoyl-ACP in the cytosol. 15-methyl-trans-hexa-dec-2-enoyl-ACP:NAD+ oxidoreductase (A-specific) (EC 1.3.1.0), encoded by HBHAL_RS06665 and HBHAL_RS03820.
- NADPH + H+ + 4-methyl-3-oxo-pentanoyl-ACP <=> NADP + 4-methyl-3-hydroxy-pentanoyl-ACP in the cytosol. 4-methyl-3-oxo-pentanoyl-ACP:NADP+ oxidoreductase (EC 1.1.1.0), encoded by HBHAL_RS02745 and HBHAL_RS04000 and HBHAL_RS16490 and HBHAL_RS09680 and HBHAL_RS09805 and HBHAL_RS10295 and HBHAL_RS02725 and HBHAL_RS13610 and HBHAL_RS01475 and HBHAL_RS16335 and HBHAL_RS03600 and HBHAL_RS03525 and HBHAL_RS11635 and HBHAL_RS04595 and HBHAL_RS07950 and HBHAL_RS14540 and HBHAL_RS04525 and HBHAL_RS03620 and HBHAL_RS05705 and HBHAL_RS15545.
- NADPH + H+ + 4-methyl-3-oxo-hexanoyl-ACP <=> NADP + 4-methyl-3-hydroxy-hexanoyl-ACP in the cytosol. 4-methyl-3-oxo-hexanoyl-ACP:NADP+ oxidoreductase (EC 1.1.1.0), encoded by HBHAL_RS02745 and HBHAL_RS04000 and HBHAL_RS16490 and HBHAL_RS09680 and HBHAL_RS09805 and HBHAL_RS10295 and HBHAL_RS02725 and HBHAL_RS13610 and HBHAL_RS01475 and HBHAL_RS16335 and HBHAL_RS03600 and HBHAL_RS03525 and HBHAL_RS11635 and HBHAL_RS14540 and HBHAL_RS04595 and HBHAL_RS07950 and HBHAL_RS04525 and HBHAL_RS03620 and HBHAL_RS05705 and HBHAL_RS15545.
- 4-methyl-3-hydroxy-hexanoyl-ACP => H2O + 4-methyl-trans-hex-2-enoyl-ACP in the cytosol. 4-methyl-3-hydroxy-hexanoyl-ACP hydro-lyase (EC 4.2.1.0), no gene assigned.
- NADH + H+ + 4-methyl-trans-hex-2-enoyl-ACP => NAD + 4-methyl-hexanoyl-ACP in the cytosol. 4-methyl-trans-hex-2-enoyl-ACP:NAD+ oxidoreductase (A-specific) (EC 1.3.1.0), encoded by HBHAL_RS06665 and HBHAL_RS03820.
- Malonyl-acyl-carrierprotein- + 4-methyl-hexanoyl-ACP => CO2 + ACP + 6-methyl-3-oxo-octanoyl-ACP in the cytosol. 4-methyl-hexanoyl-ACP:malonyl-[acyl-carrier-protein] C-acyltransferase (decarboxylating) (EC 2.3.1.0), encoded by HBHAL_RS06450 and HBHAL_RS06455.
- NADPH + H+ + 6-methyl-3-oxo-octanoyl-ACP <=> NADP + 6-methyl-3-hydroxy-octanoyl-ACP in the cytosol. 6-methyl-3-oxo-octanoyl-ACP:NADP+ oxidoreductase (EC 1.1.1.0), encoded by HBHAL_RS04000 and HBHAL_RS02745 and HBHAL_RS16490 and HBHAL_RS09805 and HBHAL_RS02725 and HBHAL_RS10295 and HBHAL_RS09680 and HBHAL_RS16335 and HBHAL_RS03600 and HBHAL_RS01475 and HBHAL_RS13610 and HBHAL_RS03525 and HBHAL_RS04595 and HBHAL_RS07950 and HBHAL_RS14540 and HBHAL_RS04525 and HBHAL_RS03620 and HBHAL_RS05705 and HBHAL_RS15545 and HBHAL_RS11635.
- 6-methyl-3-hydroxy-octanoyl-ACP => H2O + 6-methyl-trans-oct-2-enoyl-ACP in the cytosol. 6-methyl-3-hydroxy-octanoyl-ACP hydro-lyase (EC 4.2.1.0), no gene assigned.
- NADH + H+ + 6-methyl-trans-oct-2-enoyl-ACP => NAD + 6-methyl-octanoyl-ACP in the cytosol. 6-methyl-trans-oct-2-enoyl-ACP:NAD+ oxidoreductase (A-specific) (EC 1.3.1.0), encoded by HBHAL_RS06665 and HBHAL_RS03820.
- Malonyl-acyl-carrierprotein- + 6-methyl-octanoyl-ACP => CO2 + ACP + 8-methyl-3-oxo-decanoyl-ACP in the cytosol. 6-methyl-octanoyl-ACP:malonyl-[acyl-carrier-protein] C-acyltransferase (decarboxylating) (EC 2.3.1.0), encoded by HBHAL_RS06450 and HBHAL_RS06455.
- NADPH + H+ + 8-methyl-3-oxo-decanoyl-ACP <=> NADP + 8-methyl-3-hydroxy-decanoyl-ACP in the cytosol. 8-methyl-3-oxo-decanoyl-ACP:NADP+ oxidoreductase (EC 1.1.1.0), encoded by HBHAL_RS02745 and HBHAL_RS04000 and HBHAL_RS16490 and HBHAL_RS09805 and HBHAL_RS10295 and HBHAL_RS09680 and HBHAL_RS02725 and HBHAL_RS16335 and HBHAL_RS01475 and HBHAL_RS13610 and HBHAL_RS03600 and HBHAL_RS03525 and HBHAL_RS04595 and HBHAL_RS07950 and HBHAL_RS14540 and HBHAL_RS04525 and HBHAL_RS03620 and HBHAL_RS05705 and HBHAL_RS15545 and HBHAL_RS11635.
- 8-methyl-3-hydroxy-decanoyl-ACP => H2O + 8-methyl-trans-dec-2-enoyl-ACP in the cytosol. 8-methyl-3-hydroxy-decanoyl-ACP hydro-lyase (EC 4.2.1.0), no gene assigned.
- NADH + H+ + 8-methyl-trans-dec-2-enoyl-ACP => NAD + 8-methyl-decanoyl-ACP in the cytosol. 8-methyl-trans-dec-2-enoyl-ACP:NAD+ oxidoreductase (A-specific) (EC 1.3.1.0), encoded by HBHAL_RS06665 and HBHAL_RS03820.
- Malonyl-acyl-carrierprotein- + 8-methyl-decanoyl-ACP => CO2 + ACP + 10-methyl-3-oxo-dodecanoyl-ACP in the cytosol. 8-methyl-decanoyl-ACP:malonyl-[acyl-carrier-protein] C-acyltransferase (decarboxylating) (EC 2.3.1.0), encoded by HBHAL_RS06450 and HBHAL_RS06455.
- NADPH + H+ + 10-methyl-3-oxo-dodecanoyl-ACP <=> NADP + 10-methyl-3-hydroxy-dodecanoyl-ACP in the cytosol. 10-methyl-3-oxo-dodecanoyl-ACP:NADP+ oxidoreductase (EC 1.1.1.0), encoded by HBHAL_RS02745 and HBHAL_RS04000 and HBHAL_RS16490 and HBHAL_RS09680 and HBHAL_RS10295 and HBHAL_RS09805 and HBHAL_RS02725 and HBHAL_RS16335 and HBHAL_RS13610 and HBHAL_RS01475 and HBHAL_RS03600 and HBHAL_RS03525 and HBHAL_RS04595 and HBHAL_RS07950 and HBHAL_RS14540 and HBHAL_RS04525 and HBHAL_RS03620 and HBHAL_RS05705 and HBHAL_RS15545 and HBHAL_RS11635.
- 10-methyl-3-hydroxy-dodecanoyl-ACP => H2O + 10-methyl-trans-dodec-2-enoyl-ACP in the cytosol. 10-methyl-3-hydroxy-dodecanoyl-ACP hydro-lyase (EC 4.2.1.0), no gene assigned.
- NADH + H+ + 10-methyl-trans-dodec-2-enoyl-ACP => NAD + 10-methyl-dodecanoyl-ACP in the cytosol. 10-methyl-trans-dodec-2-enoyl-ACP:NAD+ oxidoreductase (A-specific) (EC 1.3.1.0), encoded by HBHAL_RS06665 and HBHAL_RS03820.
- Malonyl-acyl-carrierprotein- + 10-methyl-dodecanoyl-ACP => CO2 + ACP + 12-methyl-3-oxo-tetra-decanoyl-ACP in the cytosol. 10-methyl-dodecanoyl-ACP:malonyl-[acyl-carrier-protein] C-acyltransferase (decarboxylating) (EC 2.3.1.0), encoded by HBHAL_RS06450 and HBHAL_RS06455.
- NADPH + H+ + 12-methyl-3-oxo-tetra-decanoyl-ACP <=> NADP + 12-methyl-3-hydroxy-tetra-decanoyl-ACP in the cytosol. 12-methyl-3-oxo-tetra-decanoyl-ACP:NADP+ oxidoreductase (EC 1.1.1.0), encoded by HBHAL_RS02745 and HBHAL_RS04000 and HBHAL_RS16490 and HBHAL_RS09680 and HBHAL_RS09805 and HBHAL_RS10295 and HBHAL_RS02725 and HBHAL_RS13610 and HBHAL_RS01475 and HBHAL_RS16335 and HBHAL_RS03600 and HBHAL_RS03525 and HBHAL_RS11635 and HBHAL_RS14540 and HBHAL_RS04595 and HBHAL_RS07950 and HBHAL_RS04525 and HBHAL_RS03620 and HBHAL_RS05705 and HBHAL_RS15545.
- 12-methyl-3-hydroxy-tetra-decanoyl-ACP => H2O + 12-methyl-trans-tetra-dec-2-enoyl-ACP in the cytosol. 12-methyl-3-hydroxy-tetra-decanoyl-ACP hydro-lyase (EC 4.2.1.0), no gene assigned.
- NADH + H+ + 12-methyl-trans-tetra-dec-2-enoyl-ACP => NAD + 12-methyl-tetra-decanoyl-ACP in the cytosol. 12-methyl-trans-tetra-dec-2-enoyl-ACP:NAD+ oxidoreductase (A-specific) (EC 1.3.1.0), encoded by HBHAL_RS06665 and HBHAL_RS03820.